arsenate detoxification I in an organism or community that the file does not name
Subsystem of 2_gapfilling_blastp (AuReMe/MeneVal), a genome-scale metabolic model of an organism or community that the file does not name. It holds 4 reactions and 5 genes.

reaction | equation | compartment | EC | gene rule | PMID
RXN-22326 | H2O [cytosol] + arsenate [extracellular] + ATP [cytosol] => arsenate [cytosol] + ADP [cytosol] + phosphate [cytosol] + H+ [cytosol] | several | - | c4649 | -
Arsenate reductase | arsenate + glutathione + a glutaredoxin dithiol + 2 H+ => arsenous acid + a [glutaredoxin]-glutathione disulfide + H2O | cytosol | - | (c4301) or (c3012) or (c4433) | -
RXN-21019 | arsenous acid + 3 glutathione => arsenic triglutathione + 3 H2O | cytosol | - | - | -
RXN-22366 | ATP [cytosol] + an arsenite-[ArsD arsenite metallochaperone] complex [cytosol] + 4 H2O [cytosol] => ADP [cytosol] + phosphate [cytosol] + arsenous acid [extracellular] + an [ArsD arsenite metallochaperone] [cytosol] + H+ [cytosol] | several | - | c1622 | -

Genes: c4649, c1622, c4301, c3012, c4433